KBase model GCF_002240355.1: Ascorbate and aldarate metabolism
Organism: Prauserella marina
6 reactions and 5 genes.
The model file names no subsystems; reactions are grouped by the subsystem or pathway that their identifiers have in BiGG, VMH, KEGG or MetaCyc, so a group may be only a fragment of its pathway.

1. L-gulono-1,4-lactone:oxygen 2-oxidoreductase, EC 1.1.3.8
   O2 + L-Gulonolactone => H2O2 + L-xylo-Hexulonolactone  (cytosol)
   Genes: BAY61_RS00340

2. rxn00449, EC 1.1.3.8
   L-Ascorbate + H+ <=> L-xylo-Hexulonolactone  (cytosol)
   Genes: BAY61_RS00340

3. L-Arabinonate hydro-lyase, EC 4.2.1.25
   L-Arabinonate => H2O + 2-Dehydro-3-deoxy-L-pentonate  (cytosol)
   Genes: BAY61_RS16585 and BAY61_RS18950

4. D-glucarate hydro-lyase, EC 4.2.1.40
   D-Glucarate => H2O + 2-Dehydro-3-deoxy-D-glucarate  (cytosol)
   Genes: BAY61_RS15180

5. D-Glucarate hydro-lyase, EC 4.2.1.40
   D-Glucarate => H2O + 5-Dehydro-4-deoxy-D-glucarate  (cytosol)
   Genes: BAY61_RS15180

6. 5-Dehydro-4-deoxy-D-glucarate hydro-lyase (decarboxylating), EC 4.2.1.41
   H+ + 5-Dehydro-4-deoxy-D-glucarate => H2O + CO2 + 2,5-Dioxopentanoate  (cytosol)
   Genes: BAY61_RS07000